AGORA2 Escherichia coli P0304777 9: Nitrogen metabolism
Organism: Escherichia coli P0304777 9
6 reactions and 3 genes.

1. carbamate hydro-lyase (CBMTHL), EC 4.2.1.104
   Cyanate + H2O → Carbamate  (cytosol)
   Genes: ECP03047779_RS01695

2. carbamate hydro-lyase (CBMTHL2), EC 4.2.1.104
   Carbamate + 2 H+ ⇌ CO2 + Ammonium  (cytosol)
   Genes: ECP03047779_RS01695

3. Cyanate C-N-lyase (CYNTCNL)
   Cyanate + H+ + Bicarbonate ⇌ Carbamate + CO2  (cytosol)
   Genes: ECP03047779_RS01695

4. nitric oxide dioxygenase (NODOx), EC 1.14.12.17
   NADH + 2 Nitric oxide + 2 O2 → H+ + NAD+ + 2 Nitrate  (cytosol)
   Genes: 1116170.3.2660_88.peg

5. nitric oxide dioxygenase (NODOy), EC 1.14.12.17
   NADPH + 2 Nitric oxide + 2 O2 → H+ + NADP+ + 2 Nitrate  (cytosol)
   Genes: 1116170.3.2660_88.peg

6. Ureidoglycolate hydrolase (UGLYCH), EC 3.5.3.19
   H2O + 2 H+ + (-)-Ureidoglycolate → CO2 + glyoxylate + 2 Ammonium  (cytosol)
   Genes: ECP03047779_RS02480

Genes: ECP03047779_RS01695, 1116170.3.2660_88.peg, ECP03047779_RS02480